Cutibacterium_4 (cgj-tang/MAMBO_MCMC_run): Nicotinate and nicotinamide metabolism
Organism: an organism or community that the file does not name
11 reactions and 10 genes.
The model file names no subsystems; reactions are grouped by the subsystem or pathway that their identifiers have in BiGG, VMH, KEGG or MetaCyc, so a group may be only a fragment of its pathway.

- ATP + Nicotinate ribonucleotide ⇌ PPi + Deamido-NAD in the cytosol_0. ATP:nicotinamide-nucleotide adenylyltransferase (EC 2.7.7.1, 2.7.7.18), encoded by kb|g.2938.peg.1123.
- ATP + NH3 + Deamido-NAD → NAD + PPi + AMP in the cytosol_0. Deamino-NAD+:ammonia ligase (AMP-forming) (EC 6.3.1.5, 6.3.5.1), encoded by kb|g.2938.peg.181.
- H2O + ATP + L-Glutamine + Deamido-NAD → NAD + PPi + AMP + L-Glutamate in the cytosol_0. Deamido-NAD+:L-glutamine amido-ligase (AMP-forming) (EC 6.3.5.1), encoded by kb|g.2938.peg.181.
- H2O + Nicotinate ribonucleotide → Phosphate + H+ + Nicotinate D-ribonucleoside in the cytosol_0. Nicotinate D-ribonucleotide phosphohydrolase (EC 3.1.3.5), encoded by (kb|g.2938.peg.848) or (kb|g.2938.peg.613) or (kb|g.2938.peg.179).
- Phosphate + Nicotinate D-ribonucleoside ⇌ Niacin + Ribose 1-phosphate in the cytosol_0. Nicotinate D-ribonucleoside:orthophosphate ribosyltransferase (EC 2.4.2.1), encoded by kb|g.2938.peg.871.
- PPi + Nicotinate ribonucleotide ⇌ H+ + PRPP + Niacin in the cytosol_0. Nicotinate D-ribonucleotide:pyrophosphate phosphoribosyltransferase (EC 2.4.2.11), encoded by kb|g.2938.peg.858.
- Phosphate + N-Ribosylnicotinamide ⇌ Nicotinamide + Ribose 1-phosphate in the cytosol_0. N-Ribosylnicotinamide:orthophosphate ribosyltransferase (EC 2.4.2.1), encoded by kb|g.2938.peg.871.
- H2O + Nicotinamide → NH3 + Niacin in the cytosol_0. Nicotinamide amidohydrolase (EC 3.5.1.19, 3.5.1.4), encoded by kb|g.2938.peg.1110.
- H2O + Nicotinamide ribonucleotide → Phosphate + H+ + N-Ribosylnicotinamide in the cytosol_0. Nicotinamide ribonucleotide phosphohydrolase (EC 3.1.3.5), encoded by (kb|g.2938.peg.848) or (kb|g.2938.peg.613) or (kb|g.2938.peg.179).
- NAD + NADPH ⇌ NADH + NADP in the cytosol_0. NADPH:NAD+ oxidoreductase (B-specific) (EC 1.6.1.1, 1.6.1.2, 1.6.1.3), encoded by kb|g.2938.peg.1877.
- ATP + NAD ⇌ NADP + ADP in the cytosol_0. ATP:NAD+ 2'-phosphotransferase (EC 2.7.1.23), encoded by kb|g.2938.peg.202.

Genes: kb|g.2938.peg.1123, kb|g.2938.peg.1110, kb|g.2938.peg.181, kb|g.2938.peg.848, kb|g.2938.peg.613, kb|g.2938.peg.179, kb|g.2938.peg.871, kb|g.2938.peg.858, kb|g.2938.peg.1877, kb|g.2938.peg.202